One subsystem of iOpol (iAMB-RWTH-Aachen/Opol-GSMM), a genome-scale metabolic model of an organism or community that the file does not name: 5 reactions and 6 genes.
The model file names no subsystems; reactions are grouped by the subsystem or pathway that their identifiers have in BiGG, VMH, KEGG or MetaCyc, so a group may be only a fragment of its pathway.

1. HCO3 equilibration reaction, EC 4.2.1.1
   H2O + CO2 ⇌ H+ + Bicarbonate  (mitochondrion)

2. N-acteylglutamate synthase, mitochondrial, EC 2.3.1.1
   Acetyl-CoA + L-Glutamate → H+ + CoA + N-Acetyl-L-glutamate  (mitochondrion)
   Genes: OGAPODRAFT_94791 or OGAPODRAFT_93702

3. N-acetyl-g-glutamyl-phosphate reductase, irreversible, mitochondrial, EC 1.2.1.38
   H+ + NADPH + N-Acetyl-L-glutamyl 5-phosphate → Phosphate + NADP + N-Acetyl-L-glutamate 5-semialdehyde  (mitochondrion)
   Genes: OGAPODRAFT_16445

4. arginase, EC 3.5.3.1
   H2O + L-Arginine → Ornithine + Urea  (cytosol)
   Genes: OGAPODRAFT_16799 or OGAPODRAFT_16799

5. spermine synthase, EC 2.5.1.16
   Spermidine + S-Adenosylmethioninamine → H+ + Spermine + 5-Methylthioadenosine  (cytosol)
   Genes: OGAPODRAFT_102122 or OGAPODRAFT_9342

Subsystem: Urea cycle/amino group metabolism